VYCS01-draft (chinnyy/Gapseq_sponge_MAGs): gluconeogenesis I
Organism: an organism or community that the file does not name
17 reactions and 7 genes.

- NAD + L-Malate <-> H+ + NADH + Oxaloacetate in the cytosol. (S)-malate:NAD+ oxidoreductase (EC 1.1.1.37), encoded by contig_1_796641_795751.
- 2-Phospho-D-glycerate <-> H2O + Phosphoenolpyruvate in the cytosol. 2-phospho-D-glycerate hydro-lyase (phosphoenolpyruvate-forming) (EC 4.2.1.11), encoded by contig_1_273731_274933.
- H2O + D-fructose-1,6-bisphosphate -> Phosphate + D-fructose-6-phosphate in the cytosol. D-Fructose-1,6-bisphosphate 1-phosphohydrolase (EC 3.1.3.11), encoded by contig_1_1123513_1124637.
- D-glucose-6-phosphate <-> D-fructose-6-phosphate in the cytosol. D-glucose-6-phosphate aldose-ketose-isomerase (EC 5.3.1.9), encoded by contig_1_394421_393117.
- beta-D-Glucose 6-phosphate <-> D-fructose-6-phosphate in the cytosol. beta-D-Glucose 6-phosphate ketol-isomerase (EC 5.3.1.9), encoded by contig_1_394421_393117.
- D-fructose-1,6-bisphosphate <-> Glyceraldehyde3-phosphate + Glycerone-phosphate in the cytosol. D-fructose-1,6-bisphosphate D-glyceraldehyde-3-phosphate-lyase (glycerone-phosphate-forming) (EC 4.1.2.13, 4.1.2.7), encoded by contig_1_1123513_1124637.
- Glyceraldehyde3-phosphate <-> Glycerone-phosphate in the cytosol. D-glyceraldehyde-3-phosphate aldose-ketose-isomerase (EC 5.3.1.1), encoded by contig_1_1090687_1090031.
- Sedoheptulose 1,7-bisphosphate <-> Glycerone-phosphate + D-Erythrose4-phosphate in the cytosol. Sedoheptulose 1,7-bisphosphate D-glyceraldehyde-3-phosphate-lyase (EC 4.1.2.13, 4.1.2.7), encoded by contig_1_1123513_1124637.
- D-fructose-1-phosphate <-> Glycerone-phosphate + D-Glyceraldehyde in the cytosol. D-Fructose 1-phosphate D-glyceraldehyde-3-phosphate-lyase (EC 4.1.2.13, 4.1.2.7), encoded by contig_1_1123513_1124637.
- 1,6-di-O-phosphonato-beta-D-fructofuranose <-> Glyceraldehyde3-phosphate + Glycerone-phosphate in the cytosol. beta-D-fructose-1,6-bisphosphate D-glyceraldehyde-3-phosphate-lyase (glycerone-phosphate-forming) (EC 4.1.2.13, 4.1.2.7), encoded by contig_1_1123513_1124637.
- Phosphate + NAD + Glyceraldehyde3-phosphate <-> H+ + NADH + 1,3-Bisphospho-D-glycerate in the cytosol. D-Glyceraldehyde-3-phosphate:NAD+ oxidoreductase(phosphorylating) (EC 1.2.1.12), encoded by contig_1_971517_972209.
- ATP + 3-Phosphoglycerate <-> ADP + 1,3-Bisphospho-D-glycerate in the cytosol. ATP:3-phospho-D-glycerate 1-phosphotransferase (EC 2.7.2.3), encoded by contig_1_855167_853983.
- D-glucose-6-phosphate <-> beta-D-Glucose 6-phosphate in the cytosol. alpha-D-Glucose 6-phosphate ketol-isomerase (EC 5.3.1.9), encoded by contig_1_394421_393117.
- 3-Phospho-D-erythronate <-> H2O + Phosphoenol-4-deoxy-3-tetrulosonate in the cytosol. 3-Phospho-D-erythronate hydro-lyase (EC 4.2.1.11), encoded by contig_1_273731_274933.
- 6-O-phosphonato-alpha-D-glucopyranose <-> 6-O-phosphonato-beta-D-fructofuranose in the cytosol. alpha-D-Glucose 6-phosphate ketol-isomerase (EC 5.3.1.9), encoded by contig_1_394421_393117.
- H2O + 1,6-di-O-phosphonato-beta-D-fructofuranose -> Phosphate + 6-O-phosphonato-beta-D-fructofuranose in the cytosol. beta-D-Fructose 1,6-bisphosphate 1-phosphohydrolase (EC 3.1.3.11), encoded by contig_1_1123513_1124637.
- H2O + 1,6-di-O-phosphonato-beta-D-fructofuranose -> Phosphate + D-fructose-6-phosphate in the cytosol. Fructose-bisphosphatase (EC 3.1.3.11), encoded by contig_1_1123513_1124637.